Generated by homology with MetaCyc database (JunGeng/Microbiota-D3): photorespiration
Organism: Pyramidobacter piscolens W5455
3 reactions and 5 genes.

reaction | equation | compartment | EC | gene rule | PMID
GLYOHMETRANS-RXN: serine hydroxymethyltransferase;5,10-methylenetetrahydrofolate:glycine hydroxymethyltransferase | L-serine + H4PteGlun <-> glycine + (-)CH2H4folate + H2O | system | 2.1.2.1 | WP_009163784.1 | -
GCVMULTI-RXN: gcv system;glycine decarboxylase;glycine cleavage complex | glycine + NAD+ + H4PteGlun <-> ammonium + CO2 + (-)CH2H4folate + NADH | system | - | gcvPB [WP_009163627.1] or gcvPB [WP_009164423.1] or gcvT [WP_009164426.1] or WP_009165266.1 | -
RXN-969: glycolate oxidase | glycolate + oxygen -> glyoxylate + hydrogen peroxide | system | 1.1.3.15 | MWL86_RS10785 [WP_040550811.1] | -